Fatty acid metabolism - Enoplosus armatus (old wife)
KEGG pathway earm01212
Organism: Enoplosus armatus (old wife) (Eukaryotes > Animals > Fishes > other Teleostei)
Projected from a reference pathway through KEGG orthologs, so not all of it need apply to this organism.
Only part of this genome's gene assignments is listed here.
Class: Pathway map

## Fatty acid biosynthesis, elongation (module M00083, complete in this genome)
Step 1: Acetyl-[acyl-carrier protein] + Malonyl-[acyl-carrier protein] => Acetoacetyl-[acp]. Acetyl-[acyl-carrier protein] + Malonyl-[acyl-carrier protein] <=> Acetoacetyl-[acp] + CO2 + Acyl-carrier protein (R04355, EC 2.3.1.179, 2.3.1.85). Catalysed by fatty acid synthase, animal type: fasn (139302923); 3-oxoacyl-[acyl-carrier-protein] synthase II: oxsm (139299371).
Step 2: Acetoacetyl-[acp] => (3R)-3-Hydroxybutanoyl-[acyl-carrier protein]. (3R)-3-Hydroxybutanoyl-[acyl-carrier protein] + NADP+ <=> Acetoacetyl-[acp] + NADPH + H+ (R04533, EC 2.3.1.85). Catalysed by fatty acid synthase, animal type: fasn.
Step 3: (3R)-3-Hydroxybutanoyl-[acyl-carrier protein] => But-2-enoyl-[acyl-carrier protein]. (3R)-3-Hydroxybutanoyl-[acyl-carrier protein] <=> But-2-enoyl-[acyl-carrier protein] + H2O (R04428, EC 2.3.1.85, 4.2.1.-). Catalysed by fatty acid synthase, animal type: fasn; 3-hydroxyacyl-thioester dehydratase, animal type: 139282478.
Step 4: But-2-enoyl-[acyl-carrier protein] => Butyryl-[acp]. Butyryl-[acp] + NADP+ <=> But-2-enoyl-[acyl-carrier protein] + NADPH + H+ (R04430, EC 2.3.1.85, 1.3.1.-). Catalysed by fatty acid synthase, animal type: fasn; mitochondrial enoyl-[acyl-carrier protein] reductase / trans-2-enoyl-CoA reductase: mecr (139290290).
Step 5: Butyryl-[acp] + Malonyl-[acyl-carrier protein] => 3-Oxohexanoyl-[acp]. Butyryl-[acp] + Malonyl-[acyl-carrier protein] <=> 3-Oxohexanoyl-[acp] + CO2 + Acyl-carrier protein (R04952, EC 2.3.1.179, 2.3.1.85). Catalysed by fatty acid synthase, animal type: fasn; 3-oxoacyl-[acyl-carrier-protein] synthase II: oxsm.
Step 6: 3-Oxohexanoyl-[acp] => (3R)-3-Hydroxyhexanoyl-[acyl-carrier protein]. (3R)-3-Hydroxyhexanoyl-[acyl-carrier protein] + NADP+ <=> 3-Oxohexanoyl-[acp] + NADPH + H+ (R04953, EC 2.3.1.85). Catalysed by fatty acid synthase, animal type: fasn.
Step 7: (3R)-3-Hydroxyhexanoyl-[acyl-carrier protein] => trans-Hex-2-enoyl-[acp]. (3R)-3-Hydroxyhexanoyl-[acyl-carrier protein] <=> trans-Hex-2-enoyl-[acp] + H2O (R04954, EC 2.3.1.85, 4.2.1.-). Catalysed by fatty acid synthase, animal type: fasn; 3-hydroxyacyl-thioester dehydratase, animal type: 139282478.
Step 8: trans-Hex-2-enoyl-[acp] => Hexanoyl-[acp]. Hexanoyl-[acp] + NADP+ <=> trans-Hex-2-enoyl-[acp] + NADPH + H+ (R04956, EC 2.3.1.85, 1.3.1.-). Catalysed by fatty acid synthase, animal type: fasn; mitochondrial enoyl-[acyl-carrier protein] reductase / trans-2-enoyl-CoA reductase: mecr.
Step 9: Hexanoyl-[acp] + Malonyl-[acyl-carrier protein] => 3-Oxooctanoyl-[acp]. Hexanoyl-[acp] + Malonyl-[acyl-carrier protein] <=> 3-Oxooctanoyl-[acp] + CO2 + Acyl-carrier protein (R04957, EC 2.3.1.179, 2.3.1.85). Catalysed by fatty acid synthase, animal type: fasn; 3-oxoacyl-[acyl-carrier-protein] synthase II: oxsm.
Step 10: 3-Oxooctanoyl-[acp] => (3R)-3-Hydroxyoctanoyl-[acyl-carrier protein]. (3R)-3-Hydroxyoctanoyl-[acyl-carrier protein] + NADP+ <=> 3-Oxooctanoyl-[acp] + NADPH + H+ (R04536, EC 2.3.1.85). Catalysed by fatty acid synthase, animal type: fasn.
Step 11: (3R)-3-Hydroxyoctanoyl-[acyl-carrier protein] => trans-Oct-2-enoyl-[acp]. (3R)-3-Hydroxyoctanoyl-[acyl-carrier protein] <=> trans-Oct-2-enoyl-[acp] + H2O (R04537, EC 2.3.1.85, 4.2.1.-). Catalysed by fatty acid synthase, animal type: fasn; 3-hydroxyacyl-thioester dehydratase, animal type: 139282478.
Step 12: trans-Oct-2-enoyl-[acp] => Octanoyl-[acp]. Octanoyl-[acp] + NADP+ <=> trans-Oct-2-enoyl-[acp] + NADPH + H+ (R04959, EC 2.3.1.85, 1.3.1.-). Catalysed by fatty acid synthase, animal type: fasn; mitochondrial enoyl-[acyl-carrier protein] reductase / trans-2-enoyl-CoA reductase: mecr.
Step 13: Octanoyl-[acp] + Malonyl-[acyl-carrier protein] => 3-Oxodecanoyl-[acp]. Octanoyl-[acp] + Malonyl-[acyl-carrier protein] <=> 3-Oxodecanoyl-[acp] + CO2 + Acyl-carrier protein (R04960, EC 2.3.1.179, 2.3.1.85). Catalysed by fatty acid synthase, animal type: fasn; 3-oxoacyl-[acyl-carrier-protein] synthase II: oxsm.
Step 14: 3-Oxodecanoyl-[acp] => (3R)-3-Hydroxydecanoyl-[acyl-carrier protein]. (3R)-3-Hydroxydecanoyl-[acyl-carrier protein] + NADP+ <=> 3-Oxodecanoyl-[acp] + NADPH (R04534, EC 2.3.1.85). Catalysed by fatty acid synthase, animal type: fasn.
Step 15: (3R)-3-Hydroxydecanoyl-[acyl-carrier protein] => trans-Dec-2-enoyl-[acp]. (3R)-3-Hydroxydecanoyl-[acyl-carrier protein] <=> trans-Dec-2-enoyl-[acp] + H2O (R04535, EC 2.3.1.85, 4.2.1.-). Catalysed by fatty acid synthase, animal type: fasn; 3-hydroxyacyl-thioester dehydratase, animal type: 139282478.
Step 16: trans-Dec-2-enoyl-[acp] => Decanoyl-[acp]. Decanoyl-[acp] + NADP+ <=> trans-Dec-2-enoyl-[acp] + NADPH + H+ (R04962, EC 2.3.1.85, 1.3.1.-). Catalysed by fatty acid synthase, animal type: fasn; mitochondrial enoyl-[acyl-carrier protein] reductase / trans-2-enoyl-CoA reductase: mecr.
Step 17: Decanoyl-[acp] + Malonyl-[acyl-carrier protein] => 3-Oxododecanoyl-[acp]. Decanoyl-[acp] + Malonyl-[acyl-carrier protein] <=> 3-Oxododecanoyl-[acp] + CO2 + Acyl-carrier protein (R04963, EC 2.3.1.179, 2.3.1.85). Catalysed by fatty acid synthase, animal type: fasn; 3-oxoacyl-[acyl-carrier-protein] synthase II: oxsm.
Step 18: 3-Oxododecanoyl-[acp] => (3R)-3-Hydroxydodecanoyl-[acyl-carrier protein]. (3R)-3-Hydroxydodecanoyl-[acyl-carrier protein] + NADP+ <=> 3-Oxododecanoyl-[acp] + NADPH + H+ (R04964, EC 2.3.1.85). Catalysed by fatty acid synthase, animal type: fasn.
Step 19: (3R)-3-Hydroxydodecanoyl-[acyl-carrier protein] => trans-Dodec-2-enoyl-[acp]. (3R)-3-Hydroxydodecanoyl-[acyl-carrier protein] <=> trans-Dodec-2-enoyl-[acp] + H2O (R04965, EC 2.3.1.85, 4.2.1.-). Catalysed by fatty acid synthase, animal type: fasn; 3-hydroxyacyl-thioester dehydratase, animal type: 139282478.
Step 20: trans-Dodec-2-enoyl-[acp] => Dodecanoyl-[acyl-carrier protein]. Dodecanoyl-[acyl-carrier protein] + NADP+ <=> trans-Dodec-2-enoyl-[acp] + NADPH + H+ (R04725, EC 2.3.1.85, 1.3.1.-). Catalysed by fatty acid synthase, animal type: fasn; mitochondrial enoyl-[acyl-carrier protein] reductase / trans-2-enoyl-CoA reductase: mecr.
Step 21: Dodecanoyl-[acyl-carrier protein] + Malonyl-[acyl-carrier protein] => 3-Oxotetradecanoyl-[acp]. Dodecanoyl-[acyl-carrier protein] + Malonyl-[acyl-carrier protein] <=> 3-Oxotetradecanoyl-[acp] + CO2 + Acyl-carrier protein (R04726, EC 2.3.1.179, 2.3.1.85). Catalysed by fatty acid synthase, animal type: fasn; 3-oxoacyl-[acyl-carrier-protein] synthase II: oxsm.
Step 22: 3-Oxotetradecanoyl-[acp] => (3R)-3-Hydroxytetradecanoyl-[acyl-carrier protein]. (3R)-3-Hydroxytetradecanoyl-[acyl-carrier protein] + NADP+ <=> 3-Oxotetradecanoyl-[acp] + NADPH + H+ (R04566, EC 2.3.1.85). Catalysed by fatty acid synthase, animal type: fasn.
Step 23: (3R)-3-Hydroxytetradecanoyl-[acyl-carrier protein] => trans-Tetradec-2-enoyl-[acp]. (3R)-3-Hydroxytetradecanoyl-[acyl-carrier protein] <=> trans-Tetradec-2-enoyl-[acp] + H2O (R04568, EC 2.3.1.85, 4.2.1.-). Catalysed by fatty acid synthase, animal type: fasn; 3-hydroxyacyl-thioester dehydratase, animal type: 139282478.
Step 24: trans-Tetradec-2-enoyl-[acp] => Tetradecanoyl-[acp]. Tetradecanoyl-[acp] + NADP+ <=> trans-Tetradec-2-enoyl-[acp] + NADPH + H+ (R04967, EC 2.3.1.85, 1.3.1.-). Catalysed by fatty acid synthase, animal type: fasn; mitochondrial enoyl-[acyl-carrier protein] reductase / trans-2-enoyl-CoA reductase: mecr.
Step 25: Tetradecanoyl-[acp] + Malonyl-[acyl-carrier protein] => 3-Oxohexadecanoyl-[acp]. Tetradecanoyl-[acp] + Malonyl-[acyl-carrier protein] <=> 3-Oxohexadecanoyl-[acp] + CO2 + Acyl-carrier protein (R04968, EC 2.3.1.179, 2.3.1.85). Catalysed by fatty acid synthase, animal type: fasn; 3-oxoacyl-[acyl-carrier-protein] synthase II: oxsm.
Step 26: 3-Oxohexadecanoyl-[acp] => (3R)-3-Hydroxypalmitoyl-[acyl-carrier protein]. (3R)-3-Hydroxypalmitoyl-[acyl-carrier protein] + NADP+ <=> 3-Oxohexadecanoyl-[acp] + NADPH + H+ (R04543, EC 2.3.1.85). Catalysed by fatty acid synthase, animal type: fasn.
Step 27: (3R)-3-Hydroxypalmitoyl-[acyl-carrier protein] => trans-Hexadec-2-enoyl-[acp]. (3R)-3-Hydroxypalmitoyl-[acyl-carrier protein] <=> trans-Hexadec-2-enoyl-[acp] + H2O (R04544, EC 2.3.1.85, 4.2.1.-). Catalysed by fatty acid synthase, animal type: fasn; 3-hydroxyacyl-thioester dehydratase, animal type: 139282478.
Step 28: trans-Hexadec-2-enoyl-[acp] => Hexadecanoyl-[acp]. Hexadecanoyl-[acp] + NADP+ <=> trans-Hexadec-2-enoyl-[acp] + NADPH + H+ (R04970, EC 2.3.1.85, 1.3.1.-). Catalysed by fatty acid synthase, animal type: fasn; mitochondrial enoyl-[acyl-carrier protein] reductase / trans-2-enoyl-CoA reductase: mecr.

## beta-Oxidation (module M00087, complete in this genome)
Step 1: Palmitoyl-CoA => trans-Hexadec-2-enoyl-CoA. Palmitoyl-CoA + FAD <=> trans-Hexadec-2-enoyl-CoA + FADH2 (R01279, EC 1.3.3.6, 1.3.8.7, 1.3.8.8, 1.3.8.9). Catalysed by acyl-CoA oxidase: acox1 (139293451), acox3 (139305743); acyl-CoA dehydrogenase: acadm (139296598); long-chain-acyl-CoA dehydrogenase: acadl (139306814); very long chain acyl-CoA dehydrogenase: acadvl (139305812).
Step 2: trans-Hexadec-2-enoyl-CoA <=> (S)-3-Hydroxyhexadecanoyl-CoA. (S)-3-Hydroxyhexadecanoyl-CoA <=> trans-Hexadec-2-enoyl-CoA + H2O (R04738, EC 4.2.1.17). Catalysed by enoyl-CoA hydratase: echs1 (139294097); enoyl-CoA hydratase / 3-hydroxyacyl-CoA dehydrogenase / 3,2-trans-enoyl-CoA isomerase: ehhadh (139292451); enoyl-CoA hydratase / long-chain 3-hydroxyacyl-CoA dehydrogenase: hadhab (139297347), hadhaa (139302654).
Step 3: (S)-3-Hydroxyhexadecanoyl-CoA <=> 3-Oxopalmitoyl-CoA. (S)-3-Hydroxyhexadecanoyl-CoA + NAD+ <=> 3-Oxopalmitoyl-CoA + NADH + H+ (R04737, EC 1.1.1.211, 1.1.1.35). Catalysed by 3-hydroxyacyl-CoA dehydrogenase: hadh (139296186); enoyl-CoA hydratase / 3-hydroxyacyl-CoA dehydrogenase / 3,2-trans-enoyl-CoA isomerase: ehhadh; enoyl-CoA hydratase / long-chain 3-hydroxyacyl-CoA dehydrogenase: hadhab, hadhaa.
Step 4: 3-Oxopalmitoyl-CoA <=> Tetradecanoyl-CoA + Acetyl-CoA. Tetradecanoyl-CoA + Acetyl-CoA <=> CoA + 3-Oxopalmitoyl-CoA (R03991, EC 2.3.1.16). Catalysed by acetyl-CoA acyltransferase 2: acaa2 (139284084); acetyl-CoA acyltransferase: hadhb (139302049); acetyl-CoA acyltransferase 1: acaa1 (139299791).
Step 5: Tetradecanoyl-CoA => trans-Tetradec-2-enoyl-CoA. Tetradecanoyl-CoA + FAD <=> trans-Tetradec-2-enoyl-CoA + FADH2 (R03990, EC 1.3.3.6, 1.3.8.7, 1.3.8.8, 1.3.8.9). Catalysed by acyl-CoA oxidase: acox1, acox3; acyl-CoA dehydrogenase: acadm; long-chain-acyl-CoA dehydrogenase: acadl; very long chain acyl-CoA dehydrogenase: acadvl.
Step 6: trans-Tetradec-2-enoyl-CoA <=> (S)-3-Hydroxytetradecanoyl-CoA. (S)-3-Hydroxytetradecanoyl-CoA <=> trans-Tetradec-2-enoyl-CoA + H2O (R04740, EC 4.2.1.17). Catalysed by enoyl-CoA hydratase: echs1; enoyl-CoA hydratase / 3-hydroxyacyl-CoA dehydrogenase / 3,2-trans-enoyl-CoA isomerase: ehhadh; enoyl-CoA hydratase / long-chain 3-hydroxyacyl-CoA dehydrogenase: hadhab, hadhaa.
Step 7: (S)-3-Hydroxytetradecanoyl-CoA <=> 3-Oxotetradecanoyl-CoA. (S)-3-Hydroxytetradecanoyl-CoA + NAD+ <=> 3-Oxotetradecanoyl-CoA + NADH (R04739, EC 1.1.1.211, 1.1.1.35). Catalysed by 3-hydroxyacyl-CoA dehydrogenase: hadh; enoyl-CoA hydratase / 3-hydroxyacyl-CoA dehydrogenase / 3,2-trans-enoyl-CoA isomerase: ehhadh; enoyl-CoA hydratase / long-chain 3-hydroxyacyl-CoA dehydrogenase: hadhab, hadhaa.
Step 8: 3-Oxotetradecanoyl-CoA <=> Lauroyl-CoA + Acetyl-CoA. Lauroyl-CoA + Acetyl-CoA <=> CoA + 3-Oxotetradecanoyl-CoA (R03858, EC 2.3.1.16). Catalysed by acetyl-CoA acyltransferase 2: acaa2; acetyl-CoA acyltransferase: hadhb; acetyl-CoA acyltransferase 1: acaa1.
Step 9: Lauroyl-CoA => 2-trans-Dodecenoyl-CoA. Lauroyl-CoA + FAD <=> 2-trans-Dodecenoyl-CoA + FADH2 (R03857, EC 1.3.3.6, 1.3.8.7, 1.3.8.8). Catalysed by acyl-CoA oxidase: acox1, acox3; acyl-CoA dehydrogenase: acadm; long-chain-acyl-CoA dehydrogenase: acadl.
Step 10: 2-trans-Dodecenoyl-CoA <=> (S)-3-Hydroxydodecanoyl-CoA. (S)-3-Hydroxydodecanoyl-CoA <=> 2-trans-Dodecenoyl-CoA + H2O (R04170, EC 4.2.1.17). Catalysed by enoyl-CoA hydratase: echs1; enoyl-CoA hydratase / 3-hydroxyacyl-CoA dehydrogenase / 3,2-trans-enoyl-CoA isomerase: ehhadh; enoyl-CoA hydratase / long-chain 3-hydroxyacyl-CoA dehydrogenase: hadhab, hadhaa.
Step 11: (S)-3-Hydroxydodecanoyl-CoA <=> 3-Oxododecanoyl-CoA. (S)-3-Hydroxydodecanoyl-CoA + NAD+ <=> 3-Oxododecanoyl-CoA + NADH + H+ (R04741, EC 1.1.1.211, 1.1.1.35). Catalysed by 3-hydroxyacyl-CoA dehydrogenase: hadh; enoyl-CoA hydratase / 3-hydroxyacyl-CoA dehydrogenase / 3,2-trans-enoyl-CoA isomerase: ehhadh; enoyl-CoA hydratase / long-chain 3-hydroxyacyl-CoA dehydrogenase: hadhab, hadhaa.
Step 12: 3-Oxododecanoyl-CoA <=> Decanoyl-CoA + Acetyl-CoA. Decanoyl-CoA + Acetyl-CoA <=> CoA + 3-Oxododecanoyl-CoA (R04742, EC 2.3.1.16). Catalysed by acetyl-CoA acyltransferase 2: acaa2; acetyl-CoA acyltransferase: hadhb; acetyl-CoA acyltransferase 1: acaa1.
Step 13: Decanoyl-CoA => trans-Dec-2-enoyl-CoA. Decanoyl-CoA + FAD <=> trans-Dec-2-enoyl-CoA + FADH2 (R04754, EC 1.3.3.6, 1.3.8.7, 1.3.8.8). Catalysed by acyl-CoA oxidase: acox1, acox3; acyl-CoA dehydrogenase: acadm; long-chain-acyl-CoA dehydrogenase: acadl.
Step 14: trans-Dec-2-enoyl-CoA <=> (S)-Hydroxydecanoyl-CoA. (S)-Hydroxydecanoyl-CoA <=> trans-Dec-2-enoyl-CoA + H2O (R04744, EC 4.2.1.17). Catalysed by enoyl-CoA hydratase: echs1; enoyl-CoA hydratase / 3-hydroxyacyl-CoA dehydrogenase / 3,2-trans-enoyl-CoA isomerase: ehhadh; enoyl-CoA hydratase / long-chain 3-hydroxyacyl-CoA dehydrogenase: hadhab, hadhaa.
Step 15: (S)-Hydroxydecanoyl-CoA <=> 3-Oxodecanoyl-CoA. (S)-Hydroxydecanoyl-CoA + NAD+ <=> 3-Oxodecanoyl-CoA + NADH + H+ (R04743, EC 1.1.1.211, 1.1.1.35). Catalysed by 3-hydroxyacyl-CoA dehydrogenase: hadh; enoyl-CoA hydratase / 3-hydroxyacyl-CoA dehydrogenase / 3,2-trans-enoyl-CoA isomerase: ehhadh; enoyl-CoA hydratase / long-chain 3-hydroxyacyl-CoA dehydrogenase: hadhab, hadhaa.
Step 16: 3-Oxodecanoyl-CoA <=> Octanoyl-CoA + Acetyl-CoA. Octanoyl-CoA + Acetyl-CoA <=> CoA + 3-Oxodecanoyl-CoA (R03778, EC 2.3.1.16). Catalysed by acetyl-CoA acyltransferase 2: acaa2; acetyl-CoA acyltransferase: hadhb; acetyl-CoA acyltransferase 1: acaa1.
Step 17: Octanoyl-CoA => trans-Oct-2-enoyl-CoA. Octanoyl-CoA + FAD <=> trans-Oct-2-enoyl-CoA + FADH2 (R03777, EC 1.3.3.6, 1.3.8.7, 1.3.8.8). Catalysed by acyl-CoA oxidase: acox1, acox3; acyl-CoA dehydrogenase: acadm; long-chain-acyl-CoA dehydrogenase: acadl.
Step 18: trans-Oct-2-enoyl-CoA <=> (S)-3-Hydroxyoctanoyl-CoA. (S)-3-Hydroxyoctanoyl-CoA <=> trans-Oct-2-enoyl-CoA + H2O (R04746, EC 4.2.1.17). Catalysed by enoyl-CoA hydratase: echs1; enoyl-CoA hydratase / 3-hydroxyacyl-CoA dehydrogenase / 3,2-trans-enoyl-CoA isomerase: ehhadh; enoyl-CoA hydratase / long-chain 3-hydroxyacyl-CoA dehydrogenase: hadhab, hadhaa.
Step 19: (S)-3-Hydroxyoctanoyl-CoA <=> 3-Oxooctanoyl-CoA. (S)-3-Hydroxyoctanoyl-CoA + NAD+ <=> 3-Oxooctanoyl-CoA + NADH + H+ (R04745, EC 1.1.1.211, 1.1.1.35). Catalysed by 3-hydroxyacyl-CoA dehydrogenase: hadh; enoyl-CoA hydratase / 3-hydroxyacyl-CoA dehydrogenase / 3,2-trans-enoyl-CoA isomerase: ehhadh; enoyl-CoA hydratase / long-chain 3-hydroxyacyl-CoA dehydrogenase: hadhab, hadhaa.
Step 20: 3-Oxooctanoyl-CoA <=> Hexanoyl-CoA + Acetyl-CoA. Hexanoyl-CoA + Acetyl-CoA <=> CoA + 3-Oxooctanoyl-CoA (R04747, EC 2.3.1.16). Catalysed by acetyl-CoA acyltransferase 2: acaa2; acetyl-CoA acyltransferase: hadhb; acetyl-CoA acyltransferase 1: acaa1.
Step 21: Hexanoyl-CoA => trans-Hex-2-enoyl-CoA. Hexanoyl-CoA + FAD <=> trans-Hex-2-enoyl-CoA + FADH2 (R04751, EC 1.3.3.6, 1.3.8.1, 1.3.8.5, 1.3.8.7, 1.3.8.8). Catalysed by acyl-CoA oxidase: acox1, acox3; butyryl-CoA dehydrogenase: acads (139301468); acyl-CoA dehydrogenase: acadm; long-chain-acyl-CoA dehydrogenase: acadl; short-chain 2-methylacyl-CoA dehydrogenase: acadsb (139303293).
Step 22: trans-Hex-2-enoyl-CoA <=> (S)-Hydroxyhexanoyl-CoA. (S)-Hydroxyhexanoyl-CoA <=> trans-Hex-2-enoyl-CoA + H2O (R04749, EC 4.2.1.17). Catalysed by enoyl-CoA hydratase: echs1; enoyl-CoA hydratase / 3-hydroxyacyl-CoA dehydrogenase / 3,2-trans-enoyl-CoA isomerase: ehhadh; enoyl-CoA hydratase / long-chain 3-hydroxyacyl-CoA dehydrogenase: hadhab, hadhaa.
Step 23: (S)-Hydroxyhexanoyl-CoA <=> 3-Oxohexanoyl-CoA. (S)-Hydroxyhexanoyl-CoA + NAD+ <=> 3-Oxohexanoyl-CoA + NADH + H+ (R04748, EC 1.1.1.211, 1.1.1.35). Catalysed by 3-hydroxyacyl-CoA dehydrogenase: hadh; enoyl-CoA hydratase / 3-hydroxyacyl-CoA dehydrogenase / 3,2-trans-enoyl-CoA isomerase: ehhadh; enoyl-CoA hydratase / long-chain 3-hydroxyacyl-CoA dehydrogenase: hadhab, hadhaa.
Step 24: 3-Oxohexanoyl-CoA <=> Butanoyl-CoA + Acetyl-CoA. Acetyl-CoA + Butanoyl-CoA <=> CoA + 3-Oxohexanoyl-CoA (R01177, EC 2.3.1.16, 2.3.1.9). Catalysed by acetyl-CoA C-acetyltransferase: acat1 (139294902), acat2 (139301983); acetyl-CoA acyltransferase 2: acaa2; acetyl-CoA acyltransferase: hadhb; acetyl-CoA acyltransferase 1: acaa1.
Step 25: Butanoyl-CoA <=> Crotonoyl-CoA. Butanoyl-CoA + FAD <=> FADH2 + Crotonoyl-CoA (R01175, EC 1.3.3.6, 1.3.8.1, 1.3.8.7). Catalysed by acyl-CoA oxidase: acox1, acox3; butyryl-CoA dehydrogenase: acads; acyl-CoA dehydrogenase: acadm; short-chain 2-methylacyl-CoA dehydrogenase: acadsb.
Step 26: Crotonoyl-CoA <=> (S)-3-Hydroxybutanoyl-CoA. (S)-3-Hydroxybutanoyl-CoA <=> Crotonoyl-CoA + H2O (R03026, EC 4.2.1.17). Catalysed by enoyl-CoA hydratase: echs1; enoyl-CoA hydratase / 3-hydroxyacyl-CoA dehydrogenase / 3,2-trans-enoyl-CoA isomerase: ehhadh; enoyl-CoA hydratase / long-chain 3-hydroxyacyl-CoA dehydrogenase: hadhab, hadhaa.
Step 27: (S)-3-Hydroxybutanoyl-CoA <=> Acetoacetyl-CoA. (S)-3-Hydroxybutanoyl-CoA + NAD+ <=> Acetoacetyl-CoA + NADH + H+ (R01975, EC 1.1.1.35). Catalysed by 3-hydroxyacyl-CoA dehydrogenase: hadh; enoyl-CoA hydratase / 3-hydroxyacyl-CoA dehydrogenase / 3,2-trans-enoyl-CoA isomerase: ehhadh.
Step 28: Acetoacetyl-CoA <=> Acetyl-CoA. 2 Acetyl-CoA <=> CoA + Acetoacetyl-CoA (R00238, EC 2.3.1.16, 2.3.1.9). Catalysed by acetyl-CoA C-acetyltransferase: acat1, acat2; acetyl-CoA acyltransferase 2: acaa2; acetyl-CoA acyltransferase: hadhb; acetyl-CoA acyltransferase 1: acaa1.

## Fatty acid elongation in mitochondria (module M00085, complete in this genome)
Step 1: Acyl-CoA + Acetyl-CoA => 3-Oxoacyl-CoA. Acyl-CoA + Acetyl-CoA <=> CoA + 3-Oxoacyl-CoA (R00391, EC 2.3.1.16). Catalysed by acetyl-CoA acyltransferase 2: acaa2; acetyl-CoA acyltransferase: hadhb.
Step 2: 3-Oxoacyl-CoA => (3S)-3-Hydroxyacyl-CoA. (3S)-3-Hydroxyacyl-CoA + NAD+ <=> 3-Oxoacyl-CoA + NADH + H+ (R01778, EC 1.1.1.211, 1.1.1.35). Catalysed by 3-hydroxyacyl-CoA dehydrogenase: hadh; enoyl-CoA hydratase / long-chain 3-hydroxyacyl-CoA dehydrogenase: hadhab, hadhaa.
Step 3: (3S)-3-Hydroxyacyl-CoA => trans-2,3-Dehydroacyl-CoA. (3S)-3-Hydroxyacyl-CoA <=> trans-2,3-Dehydroacyl-CoA + H2O (R02685, EC 4.2.1.17). Catalysed by enoyl-CoA hydratase: echs1; enoyl-CoA hydratase / long-chain 3-hydroxyacyl-CoA dehydrogenase: hadhab, hadhaa.
Step 4: trans-2,3-Dehydroacyl-CoA => Acyl-CoA. Acyl-CoA + NADP+ <=> trans-2,3-Dehydroacyl-CoA + NADPH + H+ (R07162, EC 1.3.1.38). Catalysed by mitochondrial enoyl-[acyl-carrier protein] reductase / trans-2-enoyl-CoA reductase: mecr.
Step 5: From the substrate of step 1: Butanoyl-CoA + Acetyl-CoA <=> 3-Oxohexanoyl-CoA. Reaction R01177 (acat1, acat2, acaa2, hadhb, acaa1), as in step 24 of module M00087.
Step 6: 3-Oxohexanoyl-CoA <=> (S)-Hydroxyhexanoyl-CoA. Reaction R04748 (hadh, ehhadh, hadhab, hadhaa), as in step 23 of module M00087.
Step 7: (S)-Hydroxyhexanoyl-CoA <=> trans-Hex-2-enoyl-CoA. Reaction R04749 (echs1, ehhadh, hadhab, hadhaa), as in step 22 of module M00087.
Step 8: trans-Hex-2-enoyl-CoA => Hexanoyl-CoA. trans-Hex-2-enoyl-CoA + NADPH + H+ <=> Hexanoyl-CoA + NADP+ (R06985, EC 1.3.1.38). Catalysed by mitochondrial enoyl-[acyl-carrier protein] reductase / trans-2-enoyl-CoA reductase: mecr.
Step 9: Hexanoyl-CoA + Acetyl-CoA <=> 3-Oxooctanoyl-CoA. Reaction R04747 (acaa2, hadhb, acaa1), as in step 20 of module M00087.
Step 10: 3-Oxooctanoyl-CoA <=> (S)-3-Hydroxyoctanoyl-CoA. Reaction R04745 (hadh, ehhadh, hadhab, hadhaa), as in step 19 of module M00087.
Step 11: (S)-3-Hydroxyoctanoyl-CoA <=> trans-Oct-2-enoyl-CoA. Reaction R04746 (echs1, ehhadh, hadhab, hadhaa), as in step 18 of module M00087.
Step 12: trans-Oct-2-enoyl-CoA => Octanoyl-CoA. Octanoyl-CoA + NADP+ <=> trans-Oct-2-enoyl-CoA + NADPH + H+ (R03776, EC 1.3.1.38). Catalysed by mitochondrial enoyl-[acyl-carrier protein] reductase / trans-2-enoyl-CoA reductase: mecr.
Step 13: Octanoyl-CoA + Acetyl-CoA <=> 3-Oxodecanoyl-CoA. Reaction R03778 (acaa2, hadhb, acaa1), as in step 16 of module M00087.
Step 14: 3-Oxodecanoyl-CoA <=> (S)-Hydroxydecanoyl-CoA. Reaction R04743 (hadh, ehhadh, hadhab, hadhaa), as in step 15 of module M00087.
Step 15: (S)-Hydroxydecanoyl-CoA <=> trans-Dec-2-enoyl-CoA. Reaction R04744 (echs1, ehhadh, hadhab, hadhaa), as in step 14 of module M00087.
Step 16: trans-Dec-2-enoyl-CoA => Decanoyl-CoA. Decanoyl-CoA + NADP+ <=> trans-Dec-2-enoyl-CoA + NADPH + H+ (R04753, EC 1.3.1.38). Catalysed by mitochondrial enoyl-[acyl-carrier protein] reductase / trans-2-enoyl-CoA reductase: mecr.
Step 17: Decanoyl-CoA + Acetyl-CoA <=> 3-Oxododecanoyl-CoA. Reaction R04742 (acaa2, hadhb, acaa1), as in step 12 of module M00087.
Step 18: 3-Oxododecanoyl-CoA <=> (S)-3-Hydroxydodecanoyl-CoA. Reaction R04741 (hadh, ehhadh, hadhab, hadhaa), as in step 11 of module M00087.
Step 19: (S)-3-Hydroxydodecanoyl-CoA <=> 2-trans-Dodecenoyl-CoA. Reaction R04170 (echs1, ehhadh, hadhab, hadhaa), as in step 10 of module M00087.
Step 20: 2-trans-Dodecenoyl-CoA => Lauroyl-CoA. Lauroyl-CoA + NADP+ <=> 2-trans-Dodecenoyl-CoA + NADPH + H+ (R03856, EC 1.3.1.38). Catalysed by mitochondrial enoyl-[acyl-carrier protein] reductase / trans-2-enoyl-CoA reductase: mecr.
Step 21: Lauroyl-CoA + Acetyl-CoA <=> 3-Oxotetradecanoyl-CoA. Reaction R03858 (acaa2, hadhb, acaa1), as in step 8 of module M00087.
Step 22: 3-Oxotetradecanoyl-CoA <=> (S)-3-Hydroxytetradecanoyl-CoA. Reaction R04739 (hadh, ehhadh, hadhab, hadhaa), as in step 7 of module M00087.
Step 23: (S)-3-Hydroxytetradecanoyl-CoA <=> trans-Tetradec-2-enoyl-CoA. Reaction R04740 (echs1, ehhadh, hadhab, hadhaa), as in step 6 of module M00087.
Step 24: trans-Tetradec-2-enoyl-CoA => Tetradecanoyl-CoA. Tetradecanoyl-CoA + NADP+ <=> trans-Tetradec-2-enoyl-CoA + NADPH + H+ (R03989, EC 1.3.1.38). Catalysed by mitochondrial enoyl-[acyl-carrier protein] reductase / trans-2-enoyl-CoA reductase: mecr.
Step 25: Tetradecanoyl-CoA + Acetyl-CoA <=> 3-Oxopalmitoyl-CoA. Reaction R03991 (acaa2, hadhb, acaa1), as in step 4 of module M00087.
Step 26: 3-Oxopalmitoyl-CoA <=> (S)-3-Hydroxyhexadecanoyl-CoA. Reaction R04737 (hadh, ehhadh, hadhab, hadhaa), as in step 3 of module M00087.
Step 27: (S)-3-Hydroxyhexadecanoyl-CoA <=> trans-Hexadec-2-enoyl-CoA. Reaction R04738 (echs1, ehhadh, hadhab, hadhaa), as in step 2 of module M00087.
Step 28: trans-Hexadec-2-enoyl-CoA => Palmitoyl-CoA. Palmitoyl-CoA + NADP+ <=> trans-Hexadec-2-enoyl-CoA + NADPH + H+ (R01278, EC 1.3.1.38). Catalysed by mitochondrial enoyl-[acyl-carrier protein] reductase / trans-2-enoyl-CoA reductase: mecr.

## beta-Oxidation, peroxisome, VLCFA (module M00861, complete in this genome)
Step 1: (6Z,9Z,12Z,15Z,18Z,21Z)-Tetracosahexaenoyl-CoA => (2E,6Z,9Z,12Z,15Z,18Z,21Z)-Tetracosaheptaenoyl-CoA. (6Z,9Z,12Z,15Z,18Z,21Z)-Tetracosahexaenoyl-CoA + Oxygen <=> (2E,6Z,9Z,12Z,15Z,18Z,21Z)-Tetracosaheptaenoyl-CoA + Hydrogen peroxide (R07934, EC 1.3.3.6). Catalysed by acyl-CoA oxidase: acox1, acox3.
Step 2: (2E,6Z,9Z,12Z,15Z,18Z,21Z)-Tetracosaheptaenoyl-CoA => (3R,6Z,9Z,12Z,15Z,18Z,21Z)-3-Hydroxytetracosahexaenoyl-CoA. (3R,6Z,9Z,12Z,15Z,18Z,21Z)-3-Hydroxytetracosahexaenoyl-CoA <=> (2E,6Z,9Z,12Z,15Z,18Z,21Z)-Tetracosaheptaenoyl-CoA + H2O (R07935, EC 4.2.1.119). Catalysed by (3R)-3-hydroxyacyl-CoA dehydrogenase / 3a,7a,12a-trihydroxy-5b-cholest-24-enoyl-CoA hydratase / enoyl-CoA hydratase 2: hsd17b4 (139283683).
Step 3: (3R,6Z,9Z,12Z,15Z,18Z,21Z)-3-Hydroxytetracosahexaenoyl-CoA => (6Z,9Z,12Z,15Z,18Z,21Z)-3-Oxotetracosahexaenoyl-CoA. (3R,6Z,9Z,12Z,15Z,18Z,21Z)-3-Hydroxytetracosahexaenoyl-CoA + NAD+ <=> (6Z,9Z,12Z,15Z,18Z,21Z)-3-Oxotetracosahexaenoyl-CoA + NADH + H+ (R07936, EC 1.1.1.-). Catalysed by (3R)-3-hydroxyacyl-CoA dehydrogenase / 3a,7a,12a-trihydroxy-5b-cholest-24-enoyl-CoA hydratase / enoyl-CoA hydratase 2: hsd17b4.
Step 4: (6Z,9Z,12Z,15Z,18Z,21Z)-3-Oxotetracosahexaenoyl-CoA => (4Z,7Z,10Z,13Z,16Z,19Z)-Docosahexaenoyl-CoA. (4Z,7Z,10Z,13Z,16Z,19Z)-Docosahexaenoyl-CoA + Acetyl-CoA <=> CoA + (6Z,9Z,12Z,15Z,18Z,21Z)-3-Oxotetracosahexaenoyl-CoA (R07937, EC 2.3.1.16, 2.3.1.176). Catalysed by acetyl-CoA acyltransferase 1: acaa1; sterol carrier protein 2: scp2a (139296544).
Step 5: New starting compound: (6Z,9Z,12Z,15Z,18Z)-Tetracosapentaenoyl-CoA => (2E,6Z,9Z,12Z,15Z,18Z)-Tetracosahexaenoyl-CoA. (6Z,9Z,12Z,15Z,18Z)-Tetracosapentaenoyl-CoA + Oxygen <=> (2E,6Z,9Z,12Z,15Z,18Z)-Tetracosahexaenoyl-CoA + Hydrogen peroxide (R07950, EC 1.3.3.6). Catalysed by acyl-CoA oxidase: acox1, acox3.
Step 6: (2E,6Z,9Z,12Z,15Z,18Z)-Tetracosahexaenoyl-CoA => (3R,6Z,9Z,12Z,15Z,18Z)-3-Hydroxytetracosapentaenoyl-CoA. (3R,6Z,9Z,12Z,15Z,18Z)-3-Hydroxytetracosapentaenoyl-CoA <=> (2E,6Z,9Z,12Z,15Z,18Z)-Tetracosahexaenoyl-CoA + H2O (R07951, EC 4.2.1.119). Catalysed by (3R)-3-hydroxyacyl-CoA dehydrogenase / 3a,7a,12a-trihydroxy-5b-cholest-24-enoyl-CoA hydratase / enoyl-CoA hydratase 2: hsd17b4.
Step 7: (3R,6Z,9Z,12Z,15Z,18Z)-3-Hydroxytetracosapentaenoyl-CoA => (6Z,9Z,12Z,15Z,18Z)-3-Oxotetracosapentaenoyl-CoA. (3R,6Z,9Z,12Z,15Z,18Z)-3-Hydroxytetracosapentaenoyl-CoA + NAD+ <=> (6Z,9Z,12Z,15Z,18Z)-3-Oxotetracosapentaenoyl-CoA + NADH + H+ (R07952, EC 1.1.1.-). Catalysed by (3R)-3-hydroxyacyl-CoA dehydrogenase / 3a,7a,12a-trihydroxy-5b-cholest-24-enoyl-CoA hydratase / enoyl-CoA hydratase 2: hsd17b4.
Step 8: (6Z,9Z,12Z,15Z,18Z)-3-Oxotetracosapentaenoyl-CoA => (4Z,7Z,10Z,13Z,16Z)-Docosapentaenoyl-CoA. (4Z,7Z,10Z,13Z,16Z)-Docosapentaenoyl-CoA + Acetyl-CoA <=> CoA + (6Z,9Z,12Z,15Z,18Z)-3-Oxotetracosapentaenoyl-CoA (R07953, EC 2.3.1.16, 2.3.1.176). Catalysed by acetyl-CoA acyltransferase 1: acaa1; sterol carrier protein 2: scp2a.

## Fatty acid biosynthesis, initiation (module M00082, complete in this genome)
Step 1: Acetyl-CoA => Malonyl-CoA. ATP + Acetyl-CoA + HCO3- <=> ADP + Orthophosphate + Malonyl-CoA (R00742, EC 6.4.1.2). Catalysed by acetyl-CoA carboxylase / biotin carboxylase 1: acaca (139295555).
Step 2: Malonyl-CoA => Malonyl-[acyl-carrier protein]. Malonyl-CoA + Acyl-carrier protein <=> CoA + Malonyl-[acyl-carrier protein] (R01626, EC 2.3.1.85). Catalysed by fatty acid synthase, animal type: fasn.
Step 3: From the substrate of step 1: Acetyl-CoA => Acetyl-[acyl-carrier protein]. Acetyl-CoA + Acyl-carrier protein <=> CoA + Acetyl-[acyl-carrier protein] (R01624, EC 2.3.1.85). Catalysed by fatty acid synthase, animal type: fasn.
Step 4: Acetyl-[acyl-carrier protein] + Malonyl-[acyl-carrier protein] => Acetoacetyl-[acp]. Reaction R04355 (fasn, oxsm), as in step 1 of module M00083.

## Further reactions
  Hexadecanoic acid => Palmitoyl-CoA. ATP + Hexadecanoic acid + CoA <=> AMP + Palmitoyl-CoA + Diphosphate (R01280, EC 6.2.1.3). Catalysed by long-chain-fatty-acid---CoA ligase: acsl2 (139284054), acsl3a (139284902), acsl4a (139291126), 139291292, acsl6 (139295244), acsl3b (139296310), acsl1a (139303359), acsl5 (139303779); long-chain-fatty-acid---CoA ligase: 139283948, acsbg1 (139286621), acsbg2 (139287441).
  Hexadecanoyl-[acp] => Hexadecanoic acid. Hexadecanoyl-[acp] + H2O <=> Acyl-carrier protein + Hexadecanoic acid (R01706, EC 2.3.1.85). Catalysed by fatty acid synthase, animal type: fasn.
  Hexadecanoyl-[acp] => 3-Oxostearoyl-[acp]. Hexadecanoyl-[acp] + Malonyl-[acyl-carrier protein] <=> 3-Oxostearoyl-[acp] + Acyl-carrier protein + CO2 (R07762, EC 2.3.1.179). Catalysed by 3-oxoacyl-[acyl-carrier-protein] synthase II: oxsm.
  Palmitoyl-CoA => Hexadecanoic acid. Palmitoyl-CoA + H2O <=> CoA + Hexadecanoic acid (R01274, EC 3.1.2.22). Catalysed by palmitoyl-protein thioesterase: 139290589, ppt1 (139298588), ppt2b (139299058).
  3-Oxostearoyl-CoA => 3-Hydroxyoctadecanoyl-CoA. 3-Oxostearoyl-CoA + NADPH + H+ <=> 3-Hydroxyoctadecanoyl-CoA + NADP+ (R07759, EC 1.1.1.330). Catalysed by 17beta-estradiol 17-dehydrogenase / very-long-chain 3-oxoacyl-CoA reductase: hsd17b12b (139282390), hsd17b12a (139286292), hsd20b2 (139295164).
  3-Hydroxyoctadecanoyl-CoA => (2E)-Octadecenoyl-CoA. 3-Hydroxyoctadecanoyl-CoA <=> (2E)-Octadecenoyl-CoA + H2O (R07760, EC 4.2.1.134). Catalysed by very-long-chain (3R)-3-hydroxyacyl-CoA dehydratase: 139282210, hacd3 (139287129), hacd2 (139292119), hacd1 (139304377), hacd4 (139305739).
  (2E)-Octadecenoyl-CoA => Stearoyl-CoA. (2E)-Octadecenoyl-CoA + NADPH + H+ <=> Stearoyl-CoA + NADP+ (R07761, EC 1.3.1.93). Catalysed by very-long-chain enoyl-CoA reductase: tecrb (139295697), tecra (139300280), tecrl2a (139304109).
  Links Stearoyl-CoA and Oleoyl-CoA. Stearoyl-CoA + 2 Ferrocytochrome b5 + Oxygen + 2 H+ <=> Oleoyl-CoA + 2 Ferricytochrome b5 + 2 H2O (R02222, EC 1.14.19.1). Catalysed by stearoyl-CoA desaturase (Delta-9 desaturase): scdb (139293951), scd (139303138).
  Linoleoyl-CoA => gamma-Linolenoyl-CoA. Linoleoyl-CoA + 2 Ferrocytochrome b5 + Oxygen + 2 H+ <=> gamma-Linolenoyl-CoA + 2 Ferricytochrome b5 + 2 H2O (R03814, EC 1.14.19.3). Catalysed by acyl-CoA 6-desaturase (Delta-6 desaturase): fads2 (139286395).
  (9Z,12Z,15Z)-Octadecatrienoyl-CoA => (6Z,9Z,12Z,15Z)-Octadecatetraenoyl-CoA. (9Z,12Z,15Z)-Octadecatrienoyl-CoA + 2 Ferrocytochrome b5 + Oxygen + 2 H+ <=> (6Z,9Z,12Z,15Z)-Octadecatetraenoyl-CoA + 2 Ferricytochrome b5 + 2 H2O (R07933, EC 1.14.19.3). Catalysed by acyl-CoA 6-desaturase (Delta-6 desaturase): fads2.
  Oleoyl-CoA => (6Z,9Z)-Octadecadienoyl-CoA. Oleoyl-CoA + 2 Ferrocytochrome b5 + Oxygen + 2 H+ <=> (6Z,9Z)-Octadecadienoyl-CoA + 2 Ferricytochrome b5 + 2 H2O (R12167, EC 1.14.19.3). Catalysed by acyl-CoA 6-desaturase (Delta-6 desaturase): fads2.
  L-Palmitoylcarnitine => Palmitoyl-CoA. Palmitoyl-CoA + L-Carnitine <=> CoA + L-Palmitoylcarnitine (R01923, EC 2.3.1.21). Catalysed by carnitine O-palmitoyltransferase 1, liver isoform: cpt1b (139286583), cpt1ab (139287004), cpt1a2b (139300210), 139303151; carnitine O-palmitoyltransferase 2: cpt2 (139287942).
  (9Z,12Z,15Z,18Z,21Z)-Tetracosapentaenoyl-CoA => (6Z,9Z,12Z,15Z,18Z,21Z)-Tetracosahexaenoyl-CoA. (9Z,12Z,15Z,18Z,21Z)-Tetracosapentaenoyl-CoA + 2 Ferrocytochrome b5 + Oxygen + 2 H+ <=> (6Z,9Z,12Z,15Z,18Z,21Z)-Tetracosahexaenoyl-CoA + 2 Ferricytochrome b5 + 2 H2O (R11110, EC 1.14.19.3). Catalysed by acyl-CoA 6-desaturase (Delta-6 desaturase): fads2.
  (9Z,12Z,15Z,18Z)-Tetracosatetraenoyl-CoA => (6Z,9Z,12Z,15Z,18Z)-Tetracosapentaenoyl-CoA. (9Z,12Z,15Z,18Z)-Tetracosatetraenoyl-CoA + 2 Ferrocytochrome b5 + Oxygen + 2 H+ <=> (6Z,9Z,12Z,15Z,18Z)-Tetracosapentaenoyl-CoA + 2 Ferricytochrome b5 + 2 H2O (R11111, EC 1.14.19.3). Catalysed by acyl-CoA 6-desaturase (Delta-6 desaturase): fads2.
  Icosenoyl-CoA => (8Z,11Z)-Icosadienoyl-CoA. Icosenoyl-CoA + 2 Ferrocytochrome b5 + Oxygen + 2 H+ <=> (8Z,11Z)-Icosadienoyl-CoA + 2 Ferricytochrome b5 + 2 H2O (R12168, EC 1.14.19.3). Catalysed by acyl-CoA 6-desaturase (Delta-6 desaturase): fads2.
  (11Z,14Z,17Z)-Icosatrienoyl-CoA => (8Z,11Z,14Z,17Z)-Icosatetraenoyl-CoA. (11Z,14Z,17Z)-Icosatrienoyl-CoA + 2 Ferrocytochrome b5 + Oxygen + 2 H+ <=> (8Z,11Z,14Z,17Z)-Icosatetraenoyl-CoA + 2 Ferricytochrome b5 + 2 H2O (R12170, EC 1.14.19.3). Catalysed by acyl-CoA 6-desaturase (Delta-6 desaturase): fads2.
  (11Z,14Z)-Icosadienoyl-CoA => 8,11,14-Eicosatrienoyl-CoA. (11Z,14Z)-Icosadienoyl-CoA + 2 Ferrocytochrome b5 + Oxygen + 2 H+ <=> 8,11,14-Eicosatrienoyl-CoA + 2 Ferricytochrome b5 + 2 H2O (R12171, EC 1.14.19.3). Catalysed by acyl-CoA 6-desaturase (Delta-6 desaturase): fads2.
  Malonate => Malonyl-CoA. ATP + Malonate + CoA <=> AMP + Diphosphate + Malonyl-CoA (R12300, EC 6.2.1.76, 6.2.1.-). Catalysed by malonyl-CoA/methylmalonyl-CoA synthetase: acsf3 (139286498).

## Other genes on the map
  elovl5 (139294242): elongation of very long chain fatty acids protein 5 [K10244; EC 2.3.1.199]
  elovl8b (139288329): elongation of very long chain fatty acids protein 4 [K10249; EC 2.3.1.199]
  elovl4a (139290728): elongation of very long chain fatty acids protein 4 [K10249; EC 2.3.1.199]
  elovl8a (139296461): elongation of very long chain fatty acids protein 4 [K10249; EC 2.3.1.199]
  139302233: elongation of very long chain fatty acids protein 4 [K10249; EC 2.3.1.199]
  elovl7a (139283722): elongation of very long chain fatty acids protein 7 [K10250; EC 2.3.1.199]
  hsd17b8 (139299084): 17beta-estradiol 17-dehydrogenase / 3alpha(17beta)-hydroxysteroid dehydrogenase (NAD+) / 3-oxoacyl-[acyl-carrier protein] reductase alpha subunit [K13370; EC 1.1.1.62, 1.1.1.239]

## Modules complete in this genome
  beta-Oxidation, acyl-CoA synthesis (M00086)
  Fatty acid elongation in endoplasmic reticulum (M00415)
  Fatty acid biosynthesis, initiation (M00082)
  Fatty acid biosynthesis, elongation (M00083)
  Fatty acid elongation in mitochondria (M00085)
  beta-Oxidation (M00087)
  beta-Oxidation, peroxisome, VLCFA (M00861)
